Cardiolipin synthase (CRLS1, UniProt Q9UJA2) (part 81 of 108)

Organism: Homo sapiens

Reactions catalysed:
PG(i-13:0/a-25:0) + CDP-DG(i-19:0/a-21:0) => CL(i-13:0/a-25:0/i-19:0/a-21:0) + Cytidine monophosphate
PG(i-13:0/a-25:0) + CDP-DG(i-19:0/a-25:0) => CL(i-13:0/a-25:0/i-19:0/a-25:0) + Cytidine monophosphate
PG(i-13:0/a-25:0) + CDP-DG(i-19:0/i-12:0) => CL(i-13:0/a-25:0/i-19:0/i-12:0) + Cytidine monophosphate
PG(i-13:0/a-25:0) + CDP-DG(i-19:0/i-13:0) => CL(i-13:0/a-25:0/i-19:0/i-13:0) + Cytidine monophosphate
PG(i-13:0/a-25:0) + CDP-DG(i-19:0/i-14:0) => CL(i-13:0/a-25:0/i-19:0/i-14:0) + Cytidine monophosphate
PG(i-13:0/a-25:0) + CDP-DG(i-19:0/i-15:0) => CL(i-13:0/a-25:0/i-19:0/i-15:0) + Cytidine monophosphate
PG(i-13:0/a-25:0) + CDP-DG(i-19:0/i-16:0) => CL(i-13:0/a-25:0/i-19:0/i-16:0) + Cytidine monophosphate
PG(i-13:0/a-25:0) + CDP-DG(i-19:0/i-17:0) => CL(i-13:0/a-25:0/i-19:0/i-17:0) + Cytidine monophosphate
PG(i-13:0/a-25:0) + CDP-DG(i-19:0/i-18:0) => CL(i-13:0/a-25:0/i-19:0/i-18:0) + Cytidine monophosphate
PG(i-13:0/a-25:0) + CDP-DG(i-19:0/i-19:0) => CL(i-13:0/a-25:0/i-19:0/i-19:0) + Cytidine monophosphate
PG(i-13:0/a-25:0) + CDP-DG(i-19:0/i-20:0) => CL(i-13:0/a-25:0/i-19:0/i-20:0) + Cytidine monophosphate
PG(i-13:0/a-25:0) + CDP-DG(i-19:0/i-21:0) => CL(i-13:0/a-25:0/i-19:0/i-21:0) + Cytidine monophosphate
PG(i-13:0/a-25:0) + CDP-DG(i-19:0/i-22:0) => CL(i-13:0/a-25:0/i-19:0/i-22:0) + Cytidine monophosphate
PG(i-13:0/a-25:0) + CDP-DG(i-19:0/i-24:0) => CL(i-13:0/a-25:0/i-19:0/i-24:0) + Cytidine monophosphate
PG(i-13:0/a-25:0) + CDP-DG(i-20:0/18:2(9Z,11Z)) => CL(i-13:0/a-25:0/i-20:0/18:2(9Z,11Z)) + Cytidine monophosphate
PG(i-13:0/a-25:0) + CDP-DG(i-20:0/a-13:0) => CL(i-13:0/a-25:0/i-20:0/a-13:0) + Cytidine monophosphate
PG(i-13:0/a-25:0) + CDP-DG(i-20:0/a-15:0) => CL(i-13:0/a-25:0/i-20:0/a-15:0) + Cytidine monophosphate
PG(i-13:0/a-25:0) + CDP-DG(i-20:0/a-17:0) => CL(i-13:0/a-25:0/i-20:0/a-17:0) + Cytidine monophosphate
PG(i-13:0/a-25:0) + CDP-DG(i-20:0/a-21:0) => CL(i-13:0/a-25:0/i-20:0/a-21:0) + Cytidine monophosphate
PG(i-13:0/a-25:0) + CDP-DG(i-20:0/a-25:0) => CL(i-13:0/a-25:0/i-20:0/a-25:0) + Cytidine monophosphate
PG(i-13:0/a-25:0) + CDP-DG(i-20:0/i-12:0) => CL(i-13:0/a-25:0/i-20:0/i-12:0) + Cytidine monophosphate
PG(i-13:0/a-25:0) + CDP-DG(i-20:0/i-13:0) => CL(i-13:0/a-25:0/i-20:0/i-13:0) + Cytidine monophosphate
PG(i-13:0/a-25:0) + CDP-DG(i-20:0/i-14:0) => CL(i-13:0/a-25:0/i-20:0/i-14:0) + Cytidine monophosphate
PG(i-13:0/a-25:0) + CDP-DG(i-20:0/i-15:0) => CL(i-13:0/a-25:0/i-20:0/i-15:0) + Cytidine monophosphate
PG(i-13:0/a-25:0) + CDP-DG(i-20:0/i-16:0) => CL(i-13:0/a-25:0/i-20:0/i-16:0) + Cytidine monophosphate
PG(i-13:0/a-25:0) + CDP-DG(i-20:0/i-17:0) => CL(i-13:0/a-25:0/i-20:0/i-17:0) + Cytidine monophosphate
PG(i-13:0/a-25:0) + CDP-DG(i-20:0/i-18:0) => CL(i-13:0/a-25:0/i-20:0/i-18:0) + Cytidine monophosphate
PG(i-13:0/a-25:0) + CDP-DG(i-20:0/i-19:0) => CL(i-13:0/a-25:0/i-20:0/i-19:0) + Cytidine monophosphate
PG(i-13:0/a-25:0) + CDP-DG(i-20:0/i-20:0) => CL(i-13:0/a-25:0/i-20:0/i-20:0) + Cytidine monophosphate
PG(i-13:0/a-25:0) + CDP-DG(i-20:0/i-21:0) => CL(i-13:0/a-25:0/i-20:0/i-21:0) + Cytidine monophosphate
PG(i-13:0/a-25:0) + CDP-DG(i-20:0/i-22:0) => CL(i-13:0/a-25:0/i-20:0/i-22:0) + Cytidine monophosphate
PG(i-13:0/a-25:0) + CDP-DG(i-20:0/i-24:0) => CL(i-13:0/a-25:0/i-20:0/i-24:0) + Cytidine monophosphate
PG(i-13:0/a-25:0) + CDP-DG(i-21:0/18:2(9Z,11Z)) => CL(i-13:0/a-25:0/i-21:0/18:2(9Z,11Z)) + Cytidine monophosphate
PG(i-13:0/a-25:0) + CDP-DG(i-21:0/a-13:0) => CL(i-13:0/a-25:0/i-21:0/a-13:0) + Cytidine monophosphate
PG(i-13:0/a-25:0) + CDP-DG(i-21:0/a-15:0) => CL(i-13:0/a-25:0/i-21:0/a-15:0) + Cytidine monophosphate
PG(i-13:0/a-25:0) + CDP-DG(i-21:0/a-17:0) => CL(i-13:0/a-25:0/i-21:0/a-17:0) + Cytidine monophosphate
PG(i-13:0/a-25:0) + CDP-DG(i-21:0/a-21:0) => CL(i-13:0/a-25:0/i-21:0/a-21:0) + Cytidine monophosphate
PG(i-13:0/a-25:0) + CDP-DG(i-21:0/a-25:0) => CL(i-13:0/a-25:0/i-21:0/a-25:0) + Cytidine monophosphate
PG(i-13:0/a-25:0) + CDP-DG(i-21:0/i-12:0) => CL(i-13:0/a-25:0/i-21:0/i-12:0) + Cytidine monophosphate
PG(i-13:0/a-25:0) + CDP-DG(i-21:0/i-13:0) => CL(i-13:0/a-25:0/i-21:0/i-13:0) + Cytidine monophosphate
PG(i-13:0/a-25:0) + CDP-DG(i-21:0/i-14:0) => CL(i-13:0/a-25:0/i-21:0/i-14:0) + Cytidine monophosphate
PG(i-13:0/a-25:0) + CDP-DG(i-21:0/i-15:0) => CL(i-13:0/a-25:0/i-21:0/i-15:0) + Cytidine monophosphate
PG(i-13:0/a-25:0) + CDP-DG(i-21:0/i-16:0) => CL(i-13:0/a-25:0/i-21:0/i-16:0) + Cytidine monophosphate
PG(i-13:0/a-25:0) + CDP-DG(i-21:0/i-17:0) => CL(i-13:0/a-25:0/i-21:0/i-17:0) + Cytidine monophosphate
PG(i-13:0/a-25:0) + CDP-DG(i-21:0/i-18:0) => CL(i-13:0/a-25:0/i-21:0/i-18:0) + Cytidine monophosphate
PG(i-13:0/a-25:0) + CDP-DG(i-21:0/i-19:0) => CL(i-13:0/a-25:0/i-21:0/i-19:0) + Cytidine monophosphate
PG(i-13:0/a-25:0) + CDP-DG(i-21:0/i-20:0) => CL(i-13:0/a-25:0/i-21:0/i-20:0) + Cytidine monophosphate
PG(i-13:0/a-25:0) + CDP-DG(i-21:0/i-21:0) => CL(i-13:0/a-25:0/i-21:0/i-21:0) + Cytidine monophosphate
PG(i-13:0/a-25:0) + CDP-DG(i-21:0/i-22:0) => CL(i-13:0/a-25:0/i-21:0/i-22:0) + Cytidine monophosphate
PG(i-13:0/a-25:0) + CDP-DG(i-21:0/i-24:0) => CL(i-13:0/a-25:0/i-21:0/i-24:0) + Cytidine monophosphate
PG(i-13:0/a-25:0) + CDP-DG(i-22:0/18:2(9Z,11Z)) => CL(i-13:0/a-25:0/i-22:0/18:2(9Z,11Z)) + Cytidine monophosphate
PG(i-13:0/a-25:0) + CDP-DG(i-22:0/a-13:0) => CL(i-13:0/a-25:0/i-22:0/a-13:0) + Cytidine monophosphate
PG(i-13:0/a-25:0) + CDP-DG(i-22:0/a-15:0) => CL(i-13:0/a-25:0/i-22:0/a-15:0) + Cytidine monophosphate
PG(i-13:0/a-25:0) + CDP-DG(i-22:0/a-17:0) => CL(i-13:0/a-25:0/i-22:0/a-17:0) + Cytidine monophosphate
PG(i-13:0/a-25:0) + CDP-DG(i-22:0/a-21:0) => CL(i-13:0/a-25:0/i-22:0/a-21:0) + Cytidine monophosphate
PG(i-13:0/a-25:0) + CDP-DG(i-22:0/a-25:0) => CL(i-13:0/a-25:0/i-22:0/a-25:0) + Cytidine monophosphate
PG(i-13:0/a-25:0) + CDP-DG(i-22:0/i-12:0) => CL(i-13:0/a-25:0/i-22:0/i-12:0) + Cytidine monophosphate
PG(i-13:0/a-25:0) + CDP-DG(i-22:0/i-13:0) => CL(i-13:0/a-25:0/i-22:0/i-13:0) + Cytidine monophosphate
PG(i-13:0/a-25:0) + CDP-DG(i-22:0/i-14:0) => CL(i-13:0/a-25:0/i-22:0/i-14:0) + Cytidine monophosphate
PG(i-13:0/a-25:0) + CDP-DG(i-22:0/i-15:0) => CL(i-13:0/a-25:0/i-22:0/i-15:0) + Cytidine monophosphate
PG(i-13:0/a-25:0) + CDP-DG(i-22:0/i-16:0) => CL(i-13:0/a-25:0/i-22:0/i-16:0) + Cytidine monophosphate
PG(i-13:0/a-25:0) + CDP-DG(i-22:0/i-17:0) => CL(i-13:0/a-25:0/i-22:0/i-17:0) + Cytidine monophosphate
PG(i-13:0/a-25:0) + CDP-DG(i-22:0/i-18:0) => CL(i-13:0/a-25:0/i-22:0/i-18:0) + Cytidine monophosphate
PG(i-13:0/a-25:0) + CDP-DG(i-22:0/i-19:0) => CL(i-13:0/a-25:0/i-22:0/i-19:0) + Cytidine monophosphate
PG(i-13:0/a-25:0) + CDP-DG(i-22:0/i-20:0) => CL(i-13:0/a-25:0/i-22:0/i-20:0) + Cytidine monophosphate
PG(i-13:0/a-25:0) + CDP-DG(i-22:0/i-21:0) => CL(i-13:0/a-25:0/i-22:0/i-21:0) + Cytidine monophosphate
PG(i-13:0/a-25:0) + CDP-DG(i-22:0/i-22:0) => CL(i-13:0/a-25:0/i-22:0/i-22:0) + Cytidine monophosphate
PG(i-13:0/a-25:0) + CDP-DG(i-22:0/i-24:0) => CL(i-13:0/a-25:0/i-22:0/i-24:0) + Cytidine monophosphate
PG(i-13:0/a-25:0) + CDP-DG(i-24:0/18:2(9Z,11Z)) => CL(i-13:0/a-25:0/i-24:0/18:2(9Z,11Z)) + Cytidine monophosphate
PG(i-13:0/a-25:0) + CDP-DG(i-24:0/a-13:0) => CL(i-13:0/a-25:0/i-24:0/a-13:0) + Cytidine monophosphate
PG(i-13:0/a-25:0) + CDP-DG(i-24:0/a-15:0) => CL(i-13:0/a-25:0/i-24:0/a-15:0) + Cytidine monophosphate
PG(i-13:0/a-25:0) + CDP-DG(i-24:0/a-17:0) => CL(i-13:0/a-25:0/i-24:0/a-17:0) + Cytidine monophosphate
PG(i-13:0/a-25:0) + CDP-DG(i-24:0/a-21:0) => CL(i-13:0/a-25:0/i-24:0/a-21:0) + Cytidine monophosphate
PG(i-13:0/a-25:0) + CDP-DG(i-24:0/a-25:0) => CL(i-13:0/a-25:0/i-24:0/a-25:0) + Cytidine monophosphate
PG(i-13:0/a-25:0) + CDP-DG(i-24:0/i-12:0) => CL(i-13:0/a-25:0/i-24:0/i-12:0) + Cytidine monophosphate
PG(i-13:0/a-25:0) + CDP-DG(i-24:0/i-13:0) => CL(i-13:0/a-25:0/i-24:0/i-13:0) + Cytidine monophosphate
PG(i-13:0/a-25:0) + CDP-DG(i-24:0/i-14:0) => CL(i-13:0/a-25:0/i-24:0/i-14:0) + Cytidine monophosphate
PG(i-13:0/a-25:0) + CDP-DG(i-24:0/i-15:0) => CL(i-13:0/a-25:0/i-24:0/i-15:0) + Cytidine monophosphate
PG(i-13:0/a-25:0) + CDP-DG(i-24:0/i-16:0) => CL(i-13:0/a-25:0/i-24:0/i-16:0) + Cytidine monophosphate
PG(i-13:0/a-25:0) + CDP-DG(i-24:0/i-17:0) => CL(i-13:0/a-25:0/i-24:0/i-17:0) + Cytidine monophosphate
PG(i-13:0/a-25:0) + CDP-DG(i-24:0/i-18:0) => CL(i-13:0/a-25:0/i-24:0/i-18:0) + Cytidine monophosphate
PG(i-13:0/a-25:0) + CDP-DG(i-24:0/i-19:0) => CL(i-13:0/a-25:0/i-24:0/i-19:0) + Cytidine monophosphate
PG(i-13:0/a-25:0) + CDP-DG(i-24:0/i-20:0) => CL(i-13:0/a-25:0/i-24:0/i-20:0) + Cytidine monophosphate
PG(i-13:0/a-25:0) + CDP-DG(i-24:0/i-21:0) => CL(i-13:0/a-25:0/i-24:0/i-21:0) + Cytidine monophosphate
PG(i-13:0/a-25:0) + CDP-DG(i-24:0/i-22:0) => CL(i-13:0/a-25:0/i-24:0/i-22:0) + Cytidine monophosphate
PG(i-13:0/a-25:0) + CDP-DG(i-24:0/i-24:0) => CL(i-13:0/a-25:0/i-24:0/i-24:0) + Cytidine monophosphate
PG(i-13:0/i-12:0) + CDP-DG(18:2(9Z,11Z)/18:2(9Z,11Z)) => CL(i-13:0/i-12:0/18:2(9Z,11Z)/18:2(9Z,11Z)) + Cytidine monophosphate
PG(i-13:0/i-12:0) + CDP-DG(18:2(9Z,11Z)/a-13:0) => CL(i-13:0/i-12:0/18:2(9Z,11Z)/a-13:0) + Cytidine monophosphate
PG(i-13:0/i-12:0) + CDP-DG(18:2(9Z,11Z)/a-15:0) => CL(i-13:0/i-12:0/18:2(9Z,11Z)/a-15:0) + Cytidine monophosphate
PG(i-13:0/i-12:0) + CDP-DG(18:2(9Z,11Z)/a-17:0) => CL(i-13:0/i-12:0/18:2(9Z,11Z)/a-17:0) + Cytidine monophosphate
PG(i-13:0/i-12:0) + CDP-DG(18:2(9Z,11Z)/a-21:0) => CL(i-13:0/i-12:0/18:2(9Z,11Z)/a-21:0) + Cytidine monophosphate
PG(i-13:0/i-12:0) + CDP-DG(18:2(9Z,11Z)/a-25:0) => CL(i-13:0/i-12:0/18:2(9Z,11Z)/a-25:0) + Cytidine monophosphate
PG(i-13:0/i-12:0) + CDP-DG(18:2(9Z,11Z)/i-12:0) => CL(i-13:0/i-12:0/18:2(9Z,11Z)/i-12:0) + Cytidine monophosphate
PG(i-13:0/i-12:0) + CDP-DG(18:2(9Z,11Z)/i-13:0) => CL(i-13:0/i-12:0/18:2(9Z,11Z)/i-13:0) + Cytidine monophosphate
PG(i-13:0/i-12:0) + CDP-DG(18:2(9Z,11Z)/i-14:0) => CL(i-13:0/i-12:0/18:2(9Z,11Z)/i-14:0) + Cytidine monophosphate
PG(i-13:0/i-12:0) + CDP-DG(18:2(9Z,11Z)/i-15:0) => CL(i-13:0/i-12:0/18:2(9Z,11Z)/i-15:0) + Cytidine monophosphate
PG(i-13:0/i-12:0) + CDP-DG(18:2(9Z,11Z)/i-16:0) => CL(i-13:0/i-12:0/18:2(9Z,11Z)/i-16:0) + Cytidine monophosphate
PG(i-13:0/i-12:0) + CDP-DG(18:2(9Z,11Z)/i-17:0) => CL(i-13:0/i-12:0/18:2(9Z,11Z)/i-17:0) + Cytidine monophosphate
PG(i-13:0/i-12:0) + CDP-DG(18:2(9Z,11Z)/i-18:0) => CL(i-13:0/i-12:0/18:2(9Z,11Z)/i-18:0) + Cytidine monophosphate
PG(i-13:0/i-12:0) + CDP-DG(18:2(9Z,11Z)/i-19:0) => CL(i-13:0/i-12:0/18:2(9Z,11Z)/i-19:0) + Cytidine monophosphate
PG(i-13:0/i-12:0) + CDP-DG(18:2(9Z,11Z)/i-20:0) => CL(i-13:0/i-12:0/18:2(9Z,11Z)/i-20:0) + Cytidine monophosphate
PG(i-13:0/i-12:0) + CDP-DG(18:2(9Z,11Z)/i-21:0) => CL(i-13:0/i-12:0/18:2(9Z,11Z)/i-21:0) + Cytidine monophosphate
PG(i-13:0/i-12:0) + CDP-DG(18:2(9Z,11Z)/i-22:0) => CL(i-13:0/i-12:0/18:2(9Z,11Z)/i-22:0) + Cytidine monophosphate
PG(i-13:0/i-12:0) + CDP-DG(18:2(9Z,11Z)/i-24:0) => CL(i-13:0/i-12:0/18:2(9Z,11Z)/i-24:0) + Cytidine monophosphate
PG(i-13:0/i-12:0) + CDP-DG(a-13:0/18:2(9Z,11Z)) => CL(i-13:0/i-12:0/a-13:0/18:2(9Z,11Z)) + Cytidine monophosphate
PG(i-13:0/i-12:0) + CDP-DG(a-13:0/a-13:0) => CL(i-13:0/i-12:0/a-13:0/a-13:0) + Cytidine monophosphate
PG(i-13:0/i-12:0) + CDP-DG(a-13:0/a-15:0) => CL(i-13:0/i-12:0/a-13:0/a-15:0) + Cytidine monophosphate
PG(i-13:0/i-12:0) + CDP-DG(a-13:0/a-17:0) => CL(i-13:0/i-12:0/a-13:0/a-17:0) + Cytidine monophosphate
PG(i-13:0/i-12:0) + CDP-DG(a-13:0/a-21:0) => CL(i-13:0/i-12:0/a-13:0/a-21:0) + Cytidine monophosphate
PG(i-13:0/i-12:0) + CDP-DG(a-13:0/a-25:0) => CL(i-13:0/i-12:0/a-13:0/a-25:0) + Cytidine monophosphate
PG(i-13:0/i-12:0) + CDP-DG(a-13:0/i-12:0) => CL(i-13:0/i-12:0/a-13:0/i-12:0) + Cytidine monophosphate
PG(i-13:0/i-12:0) + CDP-DG(a-13:0/i-13:0) => CL(i-13:0/i-12:0/a-13:0/i-13:0) + Cytidine monophosphate
PG(i-13:0/i-12:0) + CDP-DG(a-13:0/i-14:0) => CL(i-13:0/i-12:0/a-13:0/i-14:0) + Cytidine monophosphate
PG(i-13:0/i-12:0) + CDP-DG(a-13:0/i-15:0) => CL(i-13:0/i-12:0/a-13:0/i-15:0) + Cytidine monophosphate
PG(i-13:0/i-12:0) + CDP-DG(a-13:0/i-16:0) => CL(i-13:0/i-12:0/a-13:0/i-16:0) + Cytidine monophosphate
PG(i-13:0/i-12:0) + CDP-DG(a-13:0/i-17:0) => CL(i-13:0/i-12:0/a-13:0/i-17:0) + Cytidine monophosphate
PG(i-13:0/i-12:0) + CDP-DG(a-13:0/i-18:0) => CL(i-13:0/i-12:0/a-13:0/i-18:0) + Cytidine monophosphate
PG(i-13:0/i-12:0) + CDP-DG(a-13:0/i-19:0) => CL(i-13:0/i-12:0/a-13:0/i-19:0) + Cytidine monophosphate
PG(i-13:0/i-12:0) + CDP-DG(a-13:0/i-20:0) => CL(i-13:0/i-12:0/a-13:0/i-20:0) + Cytidine monophosphate
PG(i-13:0/i-12:0) + CDP-DG(a-13:0/i-21:0) => CL(i-13:0/i-12:0/a-13:0/i-21:0) + Cytidine monophosphate
PG(i-13:0/i-12:0) + CDP-DG(a-13:0/i-22:0) => CL(i-13:0/i-12:0/a-13:0/i-22:0) + Cytidine monophosphate
PG(i-13:0/i-12:0) + CDP-DG(a-13:0/i-24:0) => CL(i-13:0/i-12:0/a-13:0/i-24:0) + Cytidine monophosphate
PG(i-13:0/i-12:0) + CDP-DG(a-15:0/18:2(9Z,11Z)) => CL(i-13:0/i-12:0/a-15:0/18:2(9Z,11Z)) + Cytidine monophosphate
PG(i-13:0/i-12:0) + CDP-DG(a-15:0/a-13:0) => CL(i-13:0/i-12:0/a-15:0/a-13:0) + Cytidine monophosphate
PG(i-13:0/i-12:0) + CDP-DG(a-15:0/a-15:0) => CL(i-13:0/i-12:0/a-15:0/a-15:0) + Cytidine monophosphate
PG(i-13:0/i-12:0) + CDP-DG(a-15:0/a-17:0) => CL(i-13:0/i-12:0/a-15:0/a-17:0) + Cytidine monophosphate
PG(i-13:0/i-12:0) + CDP-DG(a-15:0/a-21:0) => CL(i-13:0/i-12:0/a-15:0/a-21:0) + Cytidine monophosphate
PG(i-13:0/i-12:0) + CDP-DG(a-15:0/a-25:0) => CL(i-13:0/i-12:0/a-15:0/a-25:0) + Cytidine monophosphate
PG(i-13:0/i-12:0) + CDP-DG(a-15:0/i-12:0) => CL(i-13:0/i-12:0/a-15:0/i-12:0) + Cytidine monophosphate
PG(i-13:0/i-12:0) + CDP-DG(a-15:0/i-13:0) => CL(i-13:0/i-12:0/a-15:0/i-13:0) + Cytidine monophosphate
PG(i-13:0/i-12:0) + CDP-DG(a-15:0/i-14:0) => CL(i-13:0/i-12:0/a-15:0/i-14:0) + Cytidine monophosphate
PG(i-13:0/i-12:0) + CDP-DG(a-15:0/i-15:0) => CL(i-13:0/i-12:0/a-15:0/i-15:0) + Cytidine monophosphate
PG(i-13:0/i-12:0) + CDP-DG(a-15:0/i-16:0) => CL(i-13:0/i-12:0/a-15:0/i-16:0) + Cytidine monophosphate
PG(i-13:0/i-12:0) + CDP-DG(a-15:0/i-17:0) => CL(i-13:0/i-12:0/a-15:0/i-17:0) + Cytidine monophosphate
PG(i-13:0/i-12:0) + CDP-DG(a-15:0/i-18:0) => CL(i-13:0/i-12:0/a-15:0/i-18:0) + Cytidine monophosphate
PG(i-13:0/i-12:0) + CDP-DG(a-15:0/i-19:0) => CL(i-13:0/i-12:0/a-15:0/i-19:0) + Cytidine monophosphate
PG(i-13:0/i-12:0) + CDP-DG(a-15:0/i-20:0) => CL(i-13:0/i-12:0/a-15:0/i-20:0) + Cytidine monophosphate
PG(i-13:0/i-12:0) + CDP-DG(a-15:0/i-21:0) => CL(i-13:0/i-12:0/a-15:0/i-21:0) + Cytidine monophosphate
PG(i-13:0/i-12:0) + CDP-DG(a-15:0/i-22:0) => CL(i-13:0/i-12:0/a-15:0/i-22:0) + Cytidine monophosphate
PG(i-13:0/i-12:0) + CDP-DG(a-15:0/i-24:0) => CL(i-13:0/i-12:0/a-15:0/i-24:0) + Cytidine monophosphate
PG(i-13:0/i-12:0) + CDP-DG(a-17:0/18:2(9Z,11Z)) => CL(i-13:0/i-12:0/a-17:0/18:2(9Z,11Z)) + Cytidine monophosphate
PG(i-13:0/i-12:0) + CDP-DG(a-17:0/a-13:0) => CL(i-13:0/i-12:0/a-17:0/a-13:0) + Cytidine monophosphate
PG(i-13:0/i-12:0) + CDP-DG(a-17:0/a-15:0) => CL(i-13:0/i-12:0/a-17:0/a-15:0) + Cytidine monophosphate
PG(i-13:0/i-12:0) + CDP-DG(a-17:0/a-17:0) => CL(i-13:0/i-12:0/a-17:0/a-17:0) + Cytidine monophosphate
PG(i-13:0/i-12:0) + CDP-DG(a-17:0/a-21:0) => CL(i-13:0/i-12:0/a-17:0/a-21:0) + Cytidine monophosphate
PG(i-13:0/i-12:0) + CDP-DG(a-17:0/a-25:0) => CL(i-13:0/i-12:0/a-17:0/a-25:0) + Cytidine monophosphate
PG(i-13:0/i-12:0) + CDP-DG(a-17:0/i-12:0) => CL(i-13:0/i-12:0/a-17:0/i-12:0) + Cytidine monophosphate
PG(i-13:0/i-12:0) + CDP-DG(a-17:0/i-13:0) => CL(i-13:0/i-12:0/a-17:0/i-13:0) + Cytidine monophosphate
PG(i-13:0/i-12:0) + CDP-DG(a-17:0/i-14:0) => CL(i-13:0/i-12:0/a-17:0/i-14:0) + Cytidine monophosphate
PG(i-13:0/i-12:0) + CDP-DG(a-17:0/i-15:0) => CL(i-13:0/i-12:0/a-17:0/i-15:0) + Cytidine monophosphate
PG(i-13:0/i-12:0) + CDP-DG(a-17:0/i-16:0) => CL(i-13:0/i-12:0/a-17:0/i-16:0) + Cytidine monophosphate
PG(i-13:0/i-12:0) + CDP-DG(a-17:0/i-17:0) => CL(i-13:0/i-12:0/a-17:0/i-17:0) + Cytidine monophosphate
PG(i-13:0/i-12:0) + CDP-DG(a-17:0/i-19:0) => CL(i-13:0/i-12:0/a-17:0/i-19:0) + Cytidine monophosphate
PG(i-13:0/i-12:0) + CDP-DG(a-17:0/i-20:0) => CL(i-13:0/i-12:0/a-17:0/i-20:0) + Cytidine monophosphate
PG(i-13:0/i-12:0) + CDP-DG(a-17:0/i-21:0) => CL(i-13:0/i-12:0/a-17:0/i-21:0) + Cytidine monophosphate
PG(i-13:0/i-12:0) + CDP-DG(a-17:0/i-22:0) => CL(i-13:0/i-12:0/a-17:0/i-22:0) + Cytidine monophosphate
PG(i-13:0/i-12:0) + CDP-DG(a-17:0/i-24:0) => CL(i-13:0/i-12:0/a-17:0/i-24:0) + Cytidine monophosphate
PG(i-13:0/i-12:0) + CDP-DG(a-21:0/18:2(9Z,11Z)) => CL(i-13:0/i-12:0/a-21:0/18:2(9Z,11Z)) + Cytidine monophosphate
PG(i-13:0/i-12:0) + CDP-DG(a-21:0/a-13:0) => CL(i-13:0/i-12:0/a-21:0/a-13:0) + Cytidine monophosphate
PG(i-13:0/i-12:0) + CDP-DG(a-21:0/a-15:0) => CL(i-13:0/i-12:0/a-21:0/a-15:0) + Cytidine monophosphate
PG(i-13:0/i-12:0) + CDP-DG(a-21:0/a-17:0) => CL(i-13:0/i-12:0/a-21:0/a-17:0) + Cytidine monophosphate
PG(i-13:0/i-12:0) + CDP-DG(a-21:0/a-21:0) => CL(i-13:0/i-12:0/a-21:0/a-21:0) + Cytidine monophosphate
PG(i-13:0/i-12:0) + CDP-DG(a-21:0/a-25:0) => CL(i-13:0/i-12:0/a-21:0/a-25:0) + Cytidine monophosphate
PG(i-13:0/i-12:0) + CDP-DG(a-21:0/i-12:0) => CL(i-13:0/i-12:0/a-21:0/i-12:0) + Cytidine monophosphate
PG(i-13:0/i-12:0) + CDP-DG(a-21:0/i-13:0) => CL(i-13:0/i-12:0/a-21:0/i-13:0) + Cytidine monophosphate
PG(i-13:0/i-12:0) + CDP-DG(a-21:0/i-14:0) => CL(i-13:0/i-12:0/a-21:0/i-14:0) + Cytidine monophosphate
PG(i-13:0/i-12:0) + CDP-DG(a-21:0/i-15:0) => CL(i-13:0/i-12:0/a-21:0/i-15:0) + Cytidine monophosphate
PG(i-13:0/i-12:0) + CDP-DG(a-21:0/i-16:0) => CL(i-13:0/i-12:0/a-21:0/i-16:0) + Cytidine monophosphate
PG(i-13:0/i-12:0) + CDP-DG(a-21:0/i-17:0) => CL(i-13:0/i-12:0/a-21:0/i-17:0) + Cytidine monophosphate
PG(i-13:0/i-12:0) + CDP-DG(a-21:0/i-18:0) => CL(i-13:0/i-12:0/a-21:0/i-18:0) + Cytidine monophosphate
PG(i-13:0/i-12:0) + CDP-DG(a-21:0/i-19:0) => CL(i-13:0/i-12:0/a-21:0/i-19:0) + Cytidine monophosphate
PG(i-13:0/i-12:0) + CDP-DG(a-21:0/i-20:0) => CL(i-13:0/i-12:0/a-21:0/i-20:0) + Cytidine monophosphate
PG(i-13:0/i-12:0) + CDP-DG(a-21:0/i-21:0) => CL(i-13:0/i-12:0/a-21:0/i-21:0) + Cytidine monophosphate
PG(i-13:0/i-12:0) + CDP-DG(a-21:0/i-22:0) => CL(i-13:0/i-12:0/a-21:0/i-22:0) + Cytidine monophosphate
PG(i-13:0/i-12:0) + CDP-DG(a-21:0/i-24:0) => CL(i-13:0/i-12:0/a-21:0/i-24:0) + Cytidine monophosphate
PG(i-13:0/i-12:0) + CDP-DG(a-25:0/18:2(9Z,11Z)) => CL(i-13:0/i-12:0/a-25:0/18:2(9Z,11Z)) + Cytidine monophosphate
PG(i-13:0/i-12:0) + CDP-DG(a-25:0/a-13:0) => CL(i-13:0/i-12:0/a-25:0/a-13:0) + Cytidine monophosphate
PG(i-13:0/i-12:0) + CDP-DG(a-25:0/a-15:0) => CL(i-13:0/i-12:0/a-25:0/a-15:0) + Cytidine monophosphate
PG(i-13:0/i-12:0) + CDP-DG(a-25:0/a-17:0) => CL(i-13:0/i-12:0/a-25:0/a-17:0) + Cytidine monophosphate
PG(i-13:0/i-12:0) + CDP-DG(a-25:0/a-21:0) => CL(i-13:0/i-12:0/a-25:0/a-21:0) + Cytidine monophosphate
PG(i-13:0/i-12:0) + CDP-DG(a-25:0/a-25:0) => CL(i-13:0/i-12:0/a-25:0/a-25:0) + Cytidine monophosphate
PG(i-13:0/i-12:0) + CDP-DG(a-25:0/i-12:0) => CL(i-13:0/i-12:0/a-25:0/i-12:0) + Cytidine monophosphate
PG(i-13:0/i-12:0) + CDP-DG(a-25:0/i-13:0) => CL(i-13:0/i-12:0/a-25:0/i-13:0) + Cytidine monophosphate
PG(i-13:0/i-12:0) + CDP-DG(a-25:0/i-14:0) => CL(i-13:0/i-12:0/a-25:0/i-14:0) + Cytidine monophosphate
PG(i-13:0/i-12:0) + CDP-DG(a-25:0/i-15:0) => CL(i-13:0/i-12:0/a-25:0/i-15:0) + Cytidine monophosphate
PG(i-13:0/i-12:0) + CDP-DG(a-25:0/i-16:0) => CL(i-13:0/i-12:0/a-25:0/i-16:0) + Cytidine monophosphate
PG(i-13:0/i-12:0) + CDP-DG(a-25:0/i-17:0) => CL(i-13:0/i-12:0/a-25:0/i-17:0) + Cytidine monophosphate
PG(i-13:0/i-12:0) + CDP-DG(a-25:0/i-18:0) => CL(i-13:0/i-12:0/a-25:0/i-18:0) + Cytidine monophosphate
PG(i-13:0/i-12:0) + CDP-DG(a-25:0/i-19:0) => CL(i-13:0/i-12:0/a-25:0/i-19:0) + Cytidine monophosphate
PG(i-13:0/i-12:0) + CDP-DG(a-25:0/i-20:0) => CL(i-13:0/i-12:0/a-25:0/i-20:0) + Cytidine monophosphate
PG(i-13:0/i-12:0) + CDP-DG(a-25:0/i-21:0) => CL(i-13:0/i-12:0/a-25:0/i-21:0) + Cytidine monophosphate
PG(i-13:0/i-12:0) + CDP-DG(a-25:0/i-22:0) => CL(i-13:0/i-12:0/a-25:0/i-22:0) + Cytidine monophosphate
PG(i-13:0/i-12:0) + CDP-DG(a-25:0/i-24:0) => CL(i-13:0/i-12:0/a-25:0/i-24:0) + Cytidine monophosphate
PG(i-13:0/i-12:0) + CDP-DG(i-12:0/18:2(9Z,11Z)) => CL(i-13:0/i-12:0/i-12:0/18:2(9Z,11Z)) + Cytidine monophosphate
PG(i-13:0/i-12:0) + CDP-DG(i-12:0/a-13:0) => CL(i-13:0/i-12:0/i-12:0/a-13:0) + Cytidine monophosphate
PG(i-13:0/i-12:0) + CDP-DG(i-12:0/a-15:0) => CL(i-13:0/i-12:0/i-12:0/a-15:0) + Cytidine monophosphate
PG(i-13:0/i-12:0) + CDP-DG(i-12:0/a-17:0) => CL(i-13:0/i-12:0/i-12:0/a-17:0) + Cytidine monophosphate
PG(i-13:0/i-12:0) + CDP-DG(i-12:0/a-21:0) => CL(i-13:0/i-12:0/i-12:0/a-21:0) + Cytidine monophosphate
PG(i-13:0/i-12:0) + CDP-DG(i-12:0/a-25:0) => CL(i-13:0/i-12:0/i-12:0/a-25:0) + Cytidine monophosphate
PG(i-13:0/i-12:0) + CDP-DG(i-12:0/i-12:0) => CL(i-13:0/i-12:0/i-12:0/i-12:0) + Cytidine monophosphate
PG(i-13:0/i-12:0) + CDP-DG(i-12:0/i-13:0) => CL(i-13:0/i-12:0/i-12:0/i-13:0) + Cytidine monophosphate
PG(i-13:0/i-12:0) + CDP-DG(i-12:0/i-14:0) => CL(i-13:0/i-12:0/i-12:0/i-14:0) + Cytidine monophosphate
PG(i-13:0/i-12:0) + CDP-DG(i-12:0/i-15:0) => CL(i-13:0/i-12:0/i-12:0/i-15:0) + Cytidine monophosphate
PG(i-13:0/i-12:0) + CDP-DG(i-12:0/i-16:0) => CL(i-13:0/i-12:0/i-12:0/i-16:0) + Cytidine monophosphate
PG(i-13:0/i-12:0) + CDP-DG(i-12:0/i-17:0) => CL(i-13:0/i-12:0/i-12:0/i-17:0) + Cytidine monophosphate
PG(i-13:0/i-12:0) + CDP-DG(i-12:0/i-18:0) => CL(i-13:0/i-12:0/i-12:0/i-18:0) + Cytidine monophosphate
PG(i-13:0/i-12:0) + CDP-DG(i-12:0/i-19:0) => CL(i-13:0/i-12:0/i-12:0/i-19:0) + Cytidine monophosphate
PG(i-13:0/i-12:0) + CDP-DG(i-12:0/i-20:0) => CL(i-13:0/i-12:0/i-12:0/i-20:0) + Cytidine monophosphate
PG(i-13:0/i-12:0) + CDP-DG(i-12:0/i-21:0) => CL(i-13:0/i-12:0/i-12:0/i-21:0) + Cytidine monophosphate
PG(i-13:0/i-12:0) + CDP-DG(i-12:0/i-22:0) => CL(i-13:0/i-12:0/i-12:0/i-22:0) + Cytidine monophosphate
PG(i-13:0/i-12:0) + CDP-DG(i-12:0/i-24:0) => CL(i-13:0/i-12:0/i-12:0/i-24:0) + Cytidine monophosphate
PG(i-13:0/i-12:0) + CDP-DG(i-13:0/18:2(9Z,11Z)) => CL(i-13:0/i-12:0/i-13:0/18:2(9Z,11Z)) + Cytidine monophosphate
PG(i-13:0/i-12:0) + CDP-DG(i-13:0/a-13:0) => CL(i-13:0/i-12:0/i-13:0/a-13:0) + Cytidine monophosphate
PG(i-13:0/i-12:0) + CDP-DG(i-13:0/a-15:0) => CL(i-13:0/i-12:0/i-13:0/a-15:0) + Cytidine monophosphate
PG(i-13:0/i-12:0) + CDP-DG(i-13:0/a-17:0) => CL(i-13:0/i-12:0/i-13:0/a-17:0) + Cytidine monophosphate
PG(i-13:0/i-12:0) + CDP-DG(i-13:0/a-21:0) => CL(i-13:0/i-12:0/i-13:0/a-21:0) + Cytidine monophosphate
PG(i-13:0/i-12:0) + CDP-DG(i-13:0/a-25:0) => CL(i-13:0/i-12:0/i-13:0/a-25:0) + Cytidine monophosphate
PG(i-13:0/i-12:0) + CDP-DG(i-13:0/i-12:0) => CL(i-13:0/i-12:0/i-13:0/i-12:0) + Cytidine monophosphate
PG(i-13:0/i-12:0) + CDP-DG(i-13:0/i-13:0) => CL(i-13:0/i-12:0/i-13:0/i-13:0) + Cytidine monophosphate
PG(i-13:0/i-12:0) + CDP-DG(i-13:0/i-14:0) => CL(i-13:0/i-12:0/i-13:0/i-14:0) + Cytidine monophosphate
PG(i-13:0/i-12:0) + CDP-DG(i-13:0/i-15:0) => CL(i-13:0/i-12:0/i-13:0/i-15:0) + Cytidine monophosphate
PG(i-13:0/i-12:0) + CDP-DG(i-13:0/i-16:0) => CL(i-13:0/i-12:0/i-13:0/i-16:0) + Cytidine monophosphate
PG(i-13:0/i-12:0) + CDP-DG(i-13:0/i-17:0) => CL(i-13:0/i-12:0/i-13:0/i-17:0) + Cytidine monophosphate
PG(i-13:0/i-12:0) + CDP-DG(i-13:0/i-18:0) => CL(i-13:0/i-12:0/i-13:0/i-18:0) + Cytidine monophosphate
PG(i-13:0/i-12:0) + CDP-DG(i-13:0/i-19:0) => CL(i-13:0/i-12:0/i-13:0/i-19:0) + Cytidine monophosphate
PG(i-13:0/i-12:0) + CDP-DG(i-13:0/i-20:0) => CL(i-13:0/i-12:0/i-13:0/i-20:0) + Cytidine monophosphate
PG(i-13:0/i-12:0) + CDP-DG(i-13:0/i-21:0) => CL(i-13:0/i-12:0/i-13:0/i-21:0) + Cytidine monophosphate
PG(i-13:0/i-12:0) + CDP-DG(i-13:0/i-22:0) => CL(i-13:0/i-12:0/i-13:0/i-22:0) + Cytidine monophosphate
PG(i-13:0/i-12:0) + CDP-DG(i-13:0/i-24:0) => CL(i-13:0/i-12:0/i-13:0/i-24:0) + Cytidine monophosphate
PG(i-13:0/i-12:0) + CDP-DG(i-14:0/18:2(9Z,11Z)) => CL(i-13:0/i-12:0/i-14:0/18:2(9Z,11Z)) + Cytidine monophosphate
PG(i-13:0/i-12:0) + CDP-DG(i-14:0/a-13:0) => CL(i-13:0/i-12:0/i-14:0/a-13:0) + Cytidine monophosphate
PG(i-13:0/i-12:0) + CDP-DG(i-14:0/a-15:0) => CL(i-13:0/i-12:0/i-14:0/a-15:0) + Cytidine monophosphate
PG(i-13:0/i-12:0) + CDP-DG(i-14:0/a-17:0) => CL(i-13:0/i-12:0/i-14:0/a-17:0) + Cytidine monophosphate
PG(i-13:0/i-12:0) + CDP-DG(i-14:0/a-21:0) => CL(i-13:0/i-12:0/i-14:0/a-21:0) + Cytidine monophosphate
PG(i-13:0/i-12:0) + CDP-DG(i-14:0/a-25:0) => CL(i-13:0/i-12:0/i-14:0/a-25:0) + Cytidine monophosphate